Histidine metabolism in Leuconostoc mesenteroides subsp mesenteroides ATCC 8293
Subsystem of EMBL GEMs Leuconostoc mesenteroides subsp mesenteroides ATCC 8293, a genome-scale metabolic model of Leuconostoc mesenteroides subsp mesenteroides ATCC 8293. It holds 10 reactions and 13 genes.
The model file names no subsystems; reactions are grouped by the subsystem or pathway that their identifiers have in BiGG, VMH, KEGG or MetaCyc, so a group may be only a fragment of its pathway.

1. Allantoate amidinohydrolase  reversible, EC 3.5.3.4
   Allantoate + H2O <-> (-)-Ureidoglycolate + Urea  (cytosol)
   Genes: WP_011679890.1

2. 1-(5-phosphoribosyl)-5-[(5-phosphoribosylamino)methylideneamino)imidazole-4-carboxamide isomerase, EC 5.3.1.16
   1-(5-Phosphoribosyl)-5-[(5-phosphoribosylamino)methylideneamino]imidazole-4-carboxamide <-> 5-[(5-phospho-1-deoxyribulos-1-ylamino)methylideneamino]-1-(5-phosphoribosyl)imidazole-4-carboxamide  (cytosol)
   Genes: WP_011680216.1

3. Imidazole-glycerol-3-phosphate synthase, EC 4.1.3.-
   L-Glutamine + 5-[(5-phospho-1-deoxyribulos-1-ylamino)methylideneamino]-1-(5-phosphoribosyl)imidazole-4-carboxamide -> 5-Amino-1-(5-Phospho-D-ribosyl)imidazole-4-carboxamide + D-erythro-1-(Imidazol-4-yl)glycerol 3-phosphate + L-Glutamate + H+  (cytosol)
   Genes: WP_011680215.1 or (WP_011680215.1 and WP_011680217.1)

4. Imidazoleglycerol-phosphate dehydratase, EC 4.2.1.19
   D-erythro-1-(Imidazol-4-yl)glycerol 3-phosphate -> H2O + 3-(Imidazol-4-yl)-2-oxopropyl phosphate  (cytosol)
   Genes: WP_010284284.1

5. Histidinol-phosphate transaminase, EC 2.6.1.9
   L-Glutamate + 3-(Imidazol-4-yl)-2-oxopropyl phosphate -> 2-Oxoglutarate + L-Histidinol phosphate  (cytosol)
   Genes: WP_011680213.1

6. Histidinol-phosphatase, EC 3.1.3.15
   H2O + L-Histidinol phosphate -> L-Histidinol + Phosphate  (cytosol)
   Genes: WP_011680222.1

7. Histidinol dehydrogenase, EC 1.1.1.23
   H2O + L-Histidinol + 2 NAD+ -> 3 H+ + L-Histidine + 2 NADH  (cytosol)
   Genes: WP_011680218.1

8. Phosphoribosylpyrophosphate synthetase, EC 2.7.6.1
   ATP + Alpha-D-Ribose 5-phosphate <-> AMP + H+ + 5-Phospho-alpha-D-ribose 1-diphosphate  (cytosol)
   Genes: WP_011679493.1 or WP_011680491.1

9. ATP phosphoribosyltransferase, EC 2.4.2.17
   ATP + 5-Phospho-alpha-D-ribose 1-diphosphate -> Diphosphate + 1-(5-Phosphoribosyl)-ATP  (cytosol)
   Genes: WP_011680219.1

10. Phosphoribosyl-ATP pyrophosphatase, EC 3.6.1.31
   H2O + 1-(5-Phosphoribosyl)-ATP -> H+ + Diphosphate + 1-(5-Phosphoribosyl)-AMP  (cytosol)
   Genes: WP_002815284.1 or WP_011680214.1

Genes: WP_011679890.1, WP_011680219.1, WP_011680218.1, WP_011680222.1, WP_011680213.1, WP_011680215.1, WP_011680217.1, WP_010284284.1, WP_002815284.1, WP_011680214.1, WP_011680216.1, WP_011679493.1, WP_011680491.1